# De Novo Triacylglycerol Biosynthesis TG(20:0/14:1(9Z)/20:5(5Z,8Z,11Z,14Z,17Z)) (PW135202)

Organism: Mus musculus
Category: Metabolic
Propagated by homology from PW019916

## Summary
A triglyceride (TG, triacylglycerol, TAG, or triacylglyceride) is an ester derived from glycerol and three fatty acids. Triglycerides are the main constituents of body fat in humans and other animals, as well as vegetable fat. They are also present in the blood to enable the bidirectional transference of adipose fat and blood glucose from the liver, and are a major component of human skin oils. (Wikipedia) De novo biosynthesis of triglycerides is also known as the phosphatidic acid pathway, and it is mainly associated with the liver and adipose tissue. All membrane-localized enzymes are coloured dark green in the image. First, dihydroxyacetone phosphate (or glycerone phosphate) from glycolysis is used by the cytosolic enzyme glycerol-3-phosphate dehydrogenase [NAD(+)] to synthesize sn-glycerol 3-phosphate. Second, the mitochondrial outer membrane enzyme glycerol-3-phosphate acyltransferase esterifies an acyl-group to the sn-1 position of sn-glycerol 3-phosphate to form 1-acyl-sn-glycerol 3-phosphate (lysophosphatidic acid or LPA). The next three steps are localized to the endoplasmic reticulum membrane. The enzyme 1-acyl-sn-glycerol-3-phosphate acyltransferase converts LPA into phosphatidic acid (1,2-diacyl-sn-glycerol 3-phosphate) by esterifying an acyl-group to the sn-2 position of the glycerol backbone. Next, magnesium-dependent phosphatidate phosphatase catalyzes the conversion of phosphatidic acid into diacylglycerol. Last, the enzyme diacylglycerol O-acyltransferase synthesizes triacylglycerol from diacylglycerol and a fatty acyl-CoA.

## Reactions among these elements
1. Dihydroxyacetone phosphate + NADH => Glycerol 3-phosphate + NAD; catalyst: Glycerol-3-phosphate dehydrogenase [NAD(+)], cytoplasmic (Gpd1)
2. Eicosanoyl-CoA + Glycerol 3-phosphate => Coenzyme A + LysoPA(20:0/0:0); catalyst: Glycerol-3-phosphate acyltransferase (Gpam)
3. LysoPA(20:0/0:0) + Myristoleoyl-CoA => Coenzyme A + PA(20:0/14:1(9Z)); catalyst: 1-Acyl-sn-glycerol-3-phosphate acyltransferase
4. PA(20:0/14:1(9Z)) + Water => DG(20:0/14:1(9Z)/0:0) + Phosphate; catalyst: Phosphatidate phosphatase
5. DG(20:0/14:1(9Z)/0:0) + Eicosapentaenoyl-CoA => TG(20:0/14:1(9Z)/20:5(5Z,8Z,11Z,14Z,17Z)) + Coenzyme A; catalyst: Diacylglycerol O-acyltransferase

## Proteins
Glycerol-3-phosphate dehydrogenase [NAD(+)], cytoplasmic (Gpd1, P13707)

## Metabolites
Coenzyme A; DG(20:0/14:1(9Z)/0:0); Dihydroxyacetone phosphate; Eicosanoyl-CoA; Eicosapentaenoyl-CoA; Glycerol 3-phosphate; Hydrogen Ion; LysoPA(20:0/0:0); Myristoleoyl-CoA; NAD; NADH; PA(20:0/14:1(9Z)); Phosphate; TG(20:0/14:1(9Z)/20:5(5Z,8Z,11Z,14Z,17Z)); Water